Phospholipid Biosynthesis in an organism or community that the file does not name
Subsystem of Bdivergens1802A (maureencarey/paradigm), a genome-scale metabolic model of an organism or community that the file does not name. It holds 11 reactions and 10 genes.
The model file names no subsystems; reactions are grouped by the subsystem or pathway that their identifiers have in BiGG, VMH, KEGG or MetaCyc, so a group may be only a fragment of its pathway.

reaction | equation | compartment | EC | gene rule | PMID
1 phosphatidylinositol 3 5 bisphosphate 5 phosphatase  yeast specific | H2O + 0.01 1 Phosphatidyl D myo inositol 3 5 bisphosphate yeast specific => Phosphate + 0.01 Phosphatidyl 1D myo 3 inositol yeast specific | cytosol | - | Bdiv_021340c-t42_1-p1 or Bdiv_025190-t42_1-p1 | -
1 phosphatidylinositol 3 kinase  yeast specific | ATP + 0.01 Phosphatidyl 1D myo inositol yeast specific => ADP + H+ + 0.01 Phosphatidyl 1D myo 3 inositol yeast specific | cytosol | - | Bdiv_003450c-t42_1-p1 or Bdiv_015800-t42_1-p1 | -
Glycerol 3 phosphate acyltransferase  glycerol 3 phosphate   yeast specific | 0.02 Decanoyl-CoA (n-C10:0CoA) + 0.06 Dodecanoyl-CoA (n-C12:0CoA) + Glycerol 3-phosphate + 0.17 Hexadecenoyl-CoA (n-C16:1CoA) + 0.09 Octadecynoyl CoA n C182CoA + 0.24 Octadecenoyl-CoA (n-C18:1CoA) + 0.27 Palmitoyl-CoA (n-C16:0CoA) + 0.05 Stearoyl-CoA (n-C18:0CoA) + 0.1 Tetradecanoyl-CoA (n-C14:0CoA) => 0.01 1 Acyl sn glycerol 3 phosphate + CoA | cytosol | - | Bdiv_027900c-t42_1-p1 | -
CDP Diacylglycerol synthetase  yeast specific | CTP + H+ + 0.01 Phosphatidate yeast specific => 0.01 CDPdiacylglycerol yeast specific + Diphosphate | cytosol | - | Bdiv_002810c-t42_1-p1 | -
Glycerol 3 phosphate acyltransferase  glycerone phosphate   yeast specific | 0.02 Decanoyl-CoA (n-C10:0CoA) + 0.06 Dodecanoyl-CoA (n-C12:0CoA) + Dihydroxyacetone phosphate + 0.17 Hexadecenoyl-CoA (n-C16:1CoA) + 0.09 Octadecynoyl CoA n C182CoA + 0.24 Octadecenoyl-CoA (n-C18:1CoA) + 0.27 Palmitoyl-CoA (n-C16:0CoA) + 0.05 Stearoyl-CoA (n-C18:0CoA) + 0.1 Tetradecanoyl-CoA (n-C14:0CoA) => 0.01 1 Acyl glycerone 3 phosphate yeast specific + CoA | cytosol | - | Bdiv_027900c-t42_1-p1 | -
Phosphatidylinositol 4 kinase  yeast specific | ATP + 0.01 Phosphatidyl 1D myo inositol yeast specific => ADP + H+ + 0.01 Phosphatidyl 1D myo 4 inositol yeast specific | cytosol | - | Bdiv_022260c-t42_1-p1 | -
Phosphatidylinositol 4 phosphate 5 kinase  yeast specfic | ATP + 0.01 Phosphatidyl 1D myo 4 inositol yeast specific => ADP + H+ + 0.01 1 Phosphatidyl D myo inositol 4 5 bisphosphate yeast specific | cytosol | - | Bdiv_014710-t42_1-p1 | -
1 phosphatidylinositol 4 5 bisphosphate 5 phosphatase  yeast specific | H2O + 0.01 1 Phosphatidyl D myo inositol 4 5 bisphosphate yeast specific => Phosphate + 0.01 Phosphatidyl 1D myo 4 inositol yeast specific | cytosol | - | Bdiv_025190-t42_1-p1 | -
1 phosphatidylinositol 4 5 bisphosphate phosphodiesterase  yeast specific | H2O + 0.01 1 Phosphatidyl D myo inositol 4 5 bisphosphate yeast specific => 0.01 1 2 Diacylglycerol yeast specific + H+ + 1D myo Inositol 1 4 5 trisphosphate | cytosol | - | Bdiv_023830-t42_1-p1 | -
Diacylglycerol cholinephosphotransferase  yeast specific | 0.01 1 2 Diacylglycerol yeast specific + CDPcholine => CMP + H+ + 0.01 Phosphatidylcholine yeast specific | cytosol | - | Bdiv_025380c-t42_1-p1 | -
Ethanolaminephosphotransferase  yeast specific | 0.01 1 2 Diacylglycerol yeast specific + CDPethanolamine => CMP + H+ + 0.01 Phosphatidylethanolamine yeast specific | cytosol | - | Bdiv_025380c-t42_1-p1 | -

Genes: Bdiv_021340c-t42_1-p1, Bdiv_025190-t42_1-p1, Bdiv_003450c-t42_1-p1, Bdiv_015800-t42_1-p1, Bdiv_025380c-t42_1-p1, Bdiv_027900c-t42_1-p1, Bdiv_023830-t42_1-p1, Bdiv_002810c-t42_1-p1, Bdiv_014710-t42_1-p1, Bdiv_022260c-t42_1-p1